Psychrobacter_sp_S10_bc08_testmultiplegenomes (TheMEMOLab/SalmonMicrobialGenomeAtlas_SMGA): Unassigned
Organism: an organism or community that the file does not name
4 reactions and 4 genes.

- Propinol adenylate + CoA ⇌ AMP + H+ + Propanoyl-CoA in the cytosol. Propinol Adenylate:Coa Ligase (AMP-Forming) Ec:6.2.1.17 Ec:6.2.1.1, encoded by Psychrobacter_sp._S10_bc08__testmultiplegenomes.RAST.CDS.565.
- ATP + D-glycerate → 3-Phospho-D-glycerate + ADP + H+ in the cytosol. ATP:(R)-Glycerate 3-Phosphotransferase Ec:2.7.1.31, encoded by Psychrobacter_sp._S10_bc08__testmultiplegenomes.RAST.CDS.2677.
- Isocitrate + NADP+ ⇌ oxalatosuccinate(3-) + H+ + NADPH in the cytosol. Isocitrate:NADP+ Oxidoreductase (Decarboxylating) Ec:1.1.1.42, encoded by Psychrobacter_sp._S10_bc08__testmultiplegenomes.RAST.CDS.442 or Psychrobacter_sp._S10_bc08__testmultiplegenomes.RAST.CDS.441.
- oxalatosuccinate(3-) + H+ → 2-Oxoglutarate + CO2 in the cytosol. Oxalosuccinate:NADP+ Oxidoreductase (Decarboxylating) Ec:1.1.1.42, encoded by Psychrobacter_sp._S10_bc08__testmultiplegenomes.RAST.CDS.442 or Psychrobacter_sp._S10_bc08__testmultiplegenomes.RAST.CDS.441.